Model Exported from COBRA Toolbox (hongzhonglu/yeast_GEM_multi_omics_analysis): SLIME reaction (part 2 of 2)
Organism: Saccharomyces cerevisiae S288C
188 reactions.

94. triglyceride (1-18:1, 2-18:1, 3-18:0) [endoplasmic reticulum membrane] SLIME rxn (r_4029)
   triglyceride (1-18:1, 2-18:1, 3-18:0) => 0.887465 triglyceride backbone + 0.284483 C18:0 chain + 0.564934 C18:1 chain  (cytoplasm)
   Note: pseudo-reaction part of the SLIMEr formalism (PR #112); units in mg/gDWh

95. triglyceride (1-16:0, 2-16:1, 3-18:1) [endoplasmic reticulum membrane] SLIME rxn (r_4030)
   triglyceride (1-16:0, 2-16:1, 3-18:1) => 0.831358 triglyceride backbone + 0.256429 C16:0 chain + 0.254413 C16:1 chain + 0.282467 C18:1 chain  (cytoplasm)
   Note: pseudo-reaction part of the SLIMEr formalism (PR #112); units in mg/gDWh

96. triglyceride (1-16:0, 2-18:1, 3-18:1) [endoplasmic reticulum membrane] SLIME rxn (r_4031)
   triglyceride (1-16:0, 2-18:1, 3-18:1) => 0.859411 triglyceride backbone + 0.256429 C16:0 chain + 0.564934 C18:1 chain  (cytoplasm)
   Note: pseudo-reaction part of the SLIMEr formalism (PR #112); units in mg/gDWh

97. triglyceride (1-16:1, 2-16:1, 3-18:1) [endoplasmic reticulum membrane] SLIME rxn (r_4032)
   triglyceride (1-16:1, 2-16:1, 3-18:1) => 0.829342 triglyceride backbone + 0.508826 C16:1 chain + 0.282467 C18:1 chain  (cytoplasm)
   Note: pseudo-reaction part of the SLIMEr formalism (PR #112); units in mg/gDWh

98. triglyceride (1-16:1, 2-18:1, 3-18:1) [endoplasmic reticulum membrane] SLIME rxn (r_4033)
   triglyceride (1-16:1, 2-18:1, 3-18:1) => 0.857395 triglyceride backbone + 0.254413 C16:1 chain + 0.564934 C18:1 chain  (cytoplasm)
   Note: pseudo-reaction part of the SLIMEr formalism (PR #112); units in mg/gDWh

99. triglyceride (1-18:0, 2-16:1, 3-18:1) [endoplasmic reticulum membrane] SLIME rxn (r_4034)
   triglyceride (1-18:0, 2-16:1, 3-18:1) => 0.859411 triglyceride backbone + 0.254413 C16:1 chain + 0.284483 C18:0 chain + 0.282467 C18:1 chain  (cytoplasm)
   Note: pseudo-reaction part of the SLIMEr formalism (PR #112); units in mg/gDWh

100. triglyceride (1-18:0, 2-18:1, 3-18:1) [endoplasmic reticulum membrane] SLIME rxn (r_4035)
   triglyceride (1-18:0, 2-18:1, 3-18:1) => 0.887465 triglyceride backbone + 0.284483 C18:0 chain + 0.564934 C18:1 chain  (cytoplasm)
   Note: pseudo-reaction part of the SLIMEr formalism (PR #112); units in mg/gDWh

101. triglyceride (1-18:1, 2-16:1, 3-18:1) [endoplasmic reticulum membrane] SLIME rxn (r_4036)
   triglyceride (1-18:1, 2-16:1, 3-18:1) => 0.857395 triglyceride backbone + 0.254413 C16:1 chain + 0.564934 C18:1 chain  (cytoplasm)
   Note: pseudo-reaction part of the SLIMEr formalism (PR #112); units in mg/gDWh

102. triglyceride (1-18:1, 2-18:1, 3-18:1) [endoplasmic reticulum membrane] SLIME rxn (r_4037)
   triglyceride (1-18:1, 2-18:1, 3-18:1) => 0.885449 triglyceride backbone + 0.8474 C18:1 chain  (cytoplasm)
   Note: pseudo-reaction part of the SLIMEr formalism (PR #112); units in mg/gDWh

103. ceramide-1 (C24) [Golgi] SLIME rxn (r_4066)
   ceramide-1 (C24) => 0.652142 ceramide backbone + 0.284483 C18:0 chain + 0.368644 C24:0 chain  (cytoplasm)
   Note: pseudo-reaction part of the SLIMEr formalism (PR #112); units in mg/gDWh

104. ceramide-1 (C26) [Golgi] SLIME rxn (r_4067)
   ceramide-1 (C26) => 0.680196 ceramide backbone + 0.284483 C18:0 chain + 0.396698 C26:0 chain  (cytoplasm)
   Note: pseudo-reaction part of the SLIMEr formalism (PR #112); units in mg/gDWh

105. ceramide-2 (C24) [Golgi] SLIME rxn (r_4068)
   ceramide-2 (C24) => 0.668141 ceramide backbone + 0.284483 C18:0 chain + 0.368644 C24:0 chain  (cytoplasm)
   Note: pseudo-reaction part of the SLIMEr formalism (PR #112); units in mg/gDWh

106. ceramide-2 (C26) [Golgi] SLIME rxn (r_4069)
   ceramide-2 (C26) => 0.696195 ceramide backbone + 0.284483 C18:0 chain + 0.396698 C26:0 chain  (cytoplasm)
   Note: pseudo-reaction part of the SLIMEr formalism (PR #112); units in mg/gDWh

107. ceramide-2' (C24) [Golgi] SLIME rxn (r_4070)
   ceramide-2' (C24) => 0.668141 ceramide backbone + 0.284483 C18:0 chain + 0.368644 C24:0 chain  (cytoplasm)
   Note: pseudo-reaction part of the SLIMEr formalism (PR #112); units in mg/gDWh

108. ceramide-2' (C26) [Golgi] SLIME rxn (r_4071)
   ceramide-2' (C26) => 0.696195 ceramide backbone + 0.284483 C18:0 chain + 0.396698 C26:0 chain  (cytoplasm)
   Note: pseudo-reaction part of the SLIMEr formalism (PR #112); units in mg/gDWh

109. ceramide-3 (C24) [Golgi] SLIME rxn (r_4072)
   ceramide-3 (C24) => 0.684141 ceramide backbone + 0.284483 C18:0 chain + 0.368644 C24:0 chain  (cytoplasm)
   Note: pseudo-reaction part of the SLIMEr formalism (PR #112); units in mg/gDWh

110. ceramide-3 (C26) [Golgi] SLIME rxn (r_4073)
   ceramide-3 (C26) => 0.712194 ceramide backbone + 0.284483 C18:0 chain + 0.396698 C26:0 chain  (cytoplasm)
   Note: pseudo-reaction part of the SLIMEr formalism (PR #112); units in mg/gDWh

111. ceramide-4 (C24) [Golgi] SLIME rxn (r_4074)
   ceramide-4 (C24) => 0.70014 ceramide backbone + 0.284483 C18:0 chain + 0.368644 C24:0 chain  (cytoplasm)
   Note: pseudo-reaction part of the SLIMEr formalism (PR #112); units in mg/gDWh

112. ceramide-4 (C26) [Golgi] SLIME rxn (r_4075)
   ceramide-4 (C26) => 0.728194 ceramide backbone + 0.284483 C18:0 chain + 0.396698 C26:0 chain  (cytoplasm)
   Note: pseudo-reaction part of the SLIMEr formalism (PR #112); units in mg/gDWh

113. phytosphingosine [endoplasmic reticulum] SLIME rxn (r_4076)
   phytosphingosine => 0.317513 long-chain base backbone + 0.284483 C18:0 chain  (cytoplasm)
   Note: pseudo-reaction part of the SLIMEr formalism (PR #112); units in mg/gDWh

114. phytosphingosine 1-phosphate [endoplasmic reticulum] SLIME rxn (r_4077)
   phytosphingosine 1-phosphate => 0.397493 long-chain base phosphate backbone + 0.284483 C18:0 chain  (cytoplasm)
   Note: pseudo-reaction part of the SLIMEr formalism (PR #112); units in mg/gDWh

115. sphinganine [endoplasmic reticulum] SLIME rxn (r_4078)
   sphinganine => 0.302521 long-chain base backbone + 0.284483 C18:0 chain  (cytoplasm)
   Note: pseudo-reaction part of the SLIMEr formalism (PR #112); units in mg/gDWh

116. sphinganine 1-phosphate [endoplasmic reticulum] SLIME rxn (r_4079)
   sphinganine 1-phosphate => 0.380485 long-chain base phosphate backbone + 0.284483 C18:0 chain  (cytoplasm)
   Note: pseudo-reaction part of the SLIMEr formalism (PR #112); units in mg/gDWh

117. phosphatidate (1-16:0, 2-16:1) [endoplasmic reticulum membrane] SLIME rxn (r_4080)
   phosphatidate (1-16:0, 2-16:1) => 0.64487 phosphatidate backbone + 0.256429 C16:0 chain + 0.254413 C16:1 chain  (cytoplasm)
   Note: pseudo-reaction part of the SLIMEr formalism (PR #112); units in mg/gDWh

118. phosphatidate (1-16:0, 2-18:1) [endoplasmic reticulum membrane] SLIME rxn (r_4081)
   phosphatidate (1-16:0, 2-18:1) => 0.67494 phosphatidate backbone + 0.256429 C16:0 chain + 0.282467 C18:1 chain  (cytoplasm)
   Note: pseudo-reaction part of the SLIMEr formalism (PR #112); units in mg/gDWh

119. phosphatidate (1-16:1, 2-16:1) [endoplasmic reticulum membrane] SLIME rxn (r_4082)
   phosphatidate (1-16:1, 2-16:1) => 0.64487 phosphatidate backbone + 0.508826 C16:1 chain  (cytoplasm)
   Note: pseudo-reaction part of the SLIMEr formalism (PR #112); units in mg/gDWh

120. phosphatidate (1-16:1, 2-18:1) [endoplasmic reticulum membrane] SLIME rxn (r_4083)
   phosphatidate (1-16:1, 2-18:1) => 0.672924 phosphatidate backbone + 0.254413 C16:1 chain + 0.282467 C18:1 chain  (cytoplasm)
   Note: pseudo-reaction part of the SLIMEr formalism (PR #112); units in mg/gDWh

121. phosphatidate (1-18:0, 2-16:1) [endoplasmic reticulum membrane] SLIME rxn (r_4084)
   phosphatidate (1-18:0, 2-16:1) => 0.67494 phosphatidate backbone + 0.254413 C16:1 chain + 0.284483 C18:0 chain  (cytoplasm)
   Note: pseudo-reaction part of the SLIMEr formalism (PR #112); units in mg/gDWh

122. phosphatidate (1-18:0, 2-18:1) [endoplasmic reticulum membrane] SLIME rxn (r_4085)
   phosphatidate (1-18:0, 2-18:1) => 0.702993 phosphatidate backbone + 0.284483 C18:0 chain + 0.282467 C18:1 chain  (cytoplasm)
   Note: pseudo-reaction part of the SLIMEr formalism (PR #112); units in mg/gDWh

123. phosphatidate (1-18:1, 2-16:1) [endoplasmic reticulum membrane] SLIME rxn (r_4086)
   phosphatidate (1-18:1, 2-16:1) => 0.672924 phosphatidate backbone + 0.254413 C16:1 chain + 0.282467 C18:1 chain  (cytoplasm)
   Note: pseudo-reaction part of the SLIMEr formalism (PR #112); units in mg/gDWh

124. phosphatidate (1-18:1, 2-18:1) [endoplasmic reticulum membrane] SLIME rxn (r_4087)
   phosphatidate (1-18:1, 2-18:1) => 0.700978 phosphatidate backbone + 0.564934 C18:1 chain  (cytoplasm)
   Note: pseudo-reaction part of the SLIMEr formalism (PR #112); units in mg/gDWh

125. diglyceride (1-16:0, 2-16:1) [endoplasmic reticulum membrane] SLIME rxn (r_4088)
   diglyceride (1-16:0, 2-16:1) => 0.568922 diglyceride backbone + 0.256429 C16:0 chain + 0.254413 C16:1 chain  (cytoplasm)
   Note: pseudo-reaction part of the SLIMEr formalism (PR #112); units in mg/gDWh

126. diglyceride (1-16:0, 2-18:1) [endoplasmic reticulum membrane] SLIME rxn (r_4089)
   diglyceride (1-16:0, 2-18:1) => 0.59496 diglyceride backbone + 0.256429 C16:0 chain + 0.282467 C18:1 chain  (cytoplasm)
   Note: pseudo-reaction part of the SLIMEr formalism (PR #112); units in mg/gDWh

127. diglyceride (1-16:1, 2-16:1) [endoplasmic reticulum membrane] SLIME rxn (r_4090)
   diglyceride (1-16:1, 2-16:1) => 0.56489 diglyceride backbone + 0.508826 C16:1 chain  (cytoplasm)
   Note: pseudo-reaction part of the SLIMEr formalism (PR #112); units in mg/gDWh

128. diglyceride (1-16:1, 2-18:1) [endoplasmic reticulum membrane] SLIME rxn (r_4091)
   diglyceride (1-16:1, 2-18:1) => 0.592944 diglyceride backbone + 0.254413 C16:1 chain + 0.282467 C18:1 chain  (cytoplasm)
   Note: pseudo-reaction part of the SLIMEr formalism (PR #112); units in mg/gDWh

129. diglyceride (1-18:0, 2-16:1) [endoplasmic reticulum membrane] SLIME rxn (r_4092)
   diglyceride (1-18:0, 2-16:1) => 0.59496 diglyceride backbone + 0.254413 C16:1 chain + 0.284483 C18:0 chain  (cytoplasm)
   Note: pseudo-reaction part of the SLIMEr formalism (PR #112); units in mg/gDWh

130. diglyceride (1-18:0, 2-18:1) [endoplasmic reticulum membrane] SLIME rxn (r_4093)
   diglyceride (1-18:0, 2-18:1) => 0.623014 diglyceride backbone + 0.284483 C18:0 chain + 0.282467 C18:1 chain  (cytoplasm)
   Note: pseudo-reaction part of the SLIMEr formalism (PR #112); units in mg/gDWh

131. diglyceride (1-18:1, 2-16:1) [endoplasmic reticulum membrane] SLIME rxn (r_4094)
   diglyceride (1-18:1, 2-16:1) => 0.592944 diglyceride backbone + 0.254413 C16:1 chain + 0.282467 C18:1 chain  (cytoplasm)
   Note: pseudo-reaction part of the SLIMEr formalism (PR #112); units in mg/gDWh

132. diglyceride (1-18:1, 2-18:1) [endoplasmic reticulum membrane] SLIME rxn (r_4095)
   diglyceride (1-18:1, 2-18:1) => 0.620998 diglyceride backbone + 0.564934 C18:1 chain  (cytoplasm)
   Note: pseudo-reaction part of the SLIMEr formalism (PR #112); units in mg/gDWh

133. sn-2-acyl-1-lysophosphatidylinositol (16:1) [endoplasmic reticulum membrane] SLIME rxn (r_4096)
   sn-2-acyl-1-lysophosphatidylinositol (16:1) => 0.564567 sn-2-acyl-1-lysophosphatidylinositol backbone + 0.254413 C16:1 chain  (cytoplasm)
   Note: pseudo-reaction part of the SLIMEr formalism (PR #112); units in mg/gDWh

134. sn-2-acyl-1-lysophosphatidylinositol (18:1) [endoplasmic reticulum membrane] SLIME rxn (r_4097)
   sn-2-acyl-1-lysophosphatidylinositol (18:1) => 0.592621 sn-2-acyl-1-lysophosphatidylinositol backbone + 0.282467 C18:1 chain  (cytoplasm)
   Note: pseudo-reaction part of the SLIMEr formalism (PR #112); units in mg/gDWh

135. phosphatidylglycerol (1-16:0, 2-16:1) [mitochondrial membrane] SLIME rxn (r_4098)
   phosphatidylglycerol (1-16:0, 2-16:1) => 0.720965 phosphatidylglycerol backbone + 0.256429 C16:0 chain + 0.254413 C16:1 chain  (cytoplasm)
   Note: pseudo-reaction part of the SLIMEr formalism (PR #112); units in mg/gDWh

136. phosphatidylglycerol (1-16:1, 2-16:1) [mitochondrial membrane] SLIME rxn (r_4099)
   phosphatidylglycerol (1-16:1, 2-16:1) => 0.71895 phosphatidylglycerol backbone + 0.508826 C16:1 chain  (cytoplasm)
   Note: pseudo-reaction part of the SLIMEr formalism (PR #112); units in mg/gDWh

137. phosphatidylglycerol (1-18:0, 2-16:1) [mitochondrial membrane] SLIME rxn (r_4100)
   phosphatidylglycerol (1-18:0, 2-16:1) => 0.749019 phosphatidylglycerol backbone + 0.254413 C16:1 chain + 0.284483 C18:0 chain  (cytoplasm)
   Note: pseudo-reaction part of the SLIMEr formalism (PR #112); units in mg/gDWh

138. phosphatidylglycerol (1-18:1, 2-16:1) [mitochondrial membrane] SLIME rxn (r_4101)
   phosphatidylglycerol (1-18:1, 2-16:1) => 0.747003 phosphatidylglycerol backbone + 0.254413 C16:1 chain + 0.282467 C18:1 chain  (cytoplasm)
   Note: pseudo-reaction part of the SLIMEr formalism (PR #112); units in mg/gDWh

139. phosphatidylglycerol (1-16:0, 2-18:1) [mitochondrial membrane] SLIME rxn (r_4102)
   phosphatidylglycerol (1-16:0, 2-18:1) => 0.749019 phosphatidylglycerol backbone + 0.256429 C16:0 chain + 0.282467 C18:1 chain  (cytoplasm)
   Note: pseudo-reaction part of the SLIMEr formalism (PR #112); units in mg/gDWh

140. phosphatidylglycerol (1-16:1, 2-18:1) [mitochondrial membrane] SLIME rxn (r_4103)
   phosphatidylglycerol (1-16:1, 2-18:1) => 0.747003 phosphatidylglycerol backbone + 0.254413 C16:1 chain + 0.282467 C18:1 chain  (cytoplasm)
   Note: pseudo-reaction part of the SLIMEr formalism (PR #112); units in mg/gDWh

141. cardiolipin (1-16:0, 2-16:1, 3-16:0, 4-16:1) [mitochondrial membrane] SLIME rxn (r_4104)
   cardiolipin (1-16:0, 2-16:1, 3-16:0, 4-16:1) => 1.35185 cardiolipin backbone + 0.512858 C16:0 chain + 0.508826 C16:1 chain  (cytoplasm)
   Note: pseudo-reaction part of the SLIMEr formalism (PR #112); units in mg/gDWh

142. cardiolipin (1-16:0, 2-16:1, 3-16:1, 4-16:1) [mitochondrial membrane] SLIME rxn (r_4105)
   cardiolipin (1-16:0, 2-16:1, 3-16:1, 4-16:1) => 1.34782 cardiolipin backbone + 0.256429 C16:0 chain + 0.763239 C16:1 chain  (cytoplasm)
   Note: pseudo-reaction part of the SLIMEr formalism (PR #112); units in mg/gDWh

143. cardiolipin (1-16:0, 2-16:1, 3-18:0, 4-16:1) [mitochondrial membrane] SLIME rxn (r_4106)
   cardiolipin (1-16:0, 2-16:1, 3-18:0, 4-16:1) => 1.37991 cardiolipin backbone + 0.256429 C16:0 chain + 0.508826 C16:1 chain + 0.284483 C18:0 chain  (cytoplasm)
   Note: pseudo-reaction part of the SLIMEr formalism (PR #112); units in mg/gDWh

144. cardiolipin (1-16:0, 2-16:1, 3-18:1, 4-16:1) [mitochondrial membrane] SLIME rxn (r_4107)
   cardiolipin (1-16:0, 2-16:1, 3-18:1, 4-16:1) => 1.37587 cardiolipin backbone + 0.256429 C16:0 chain + 0.508826 C16:1 chain + 0.282467 C18:1 chain  (cytoplasm)
   Note: pseudo-reaction part of the SLIMEr formalism (PR #112); units in mg/gDWh

145. cardiolipin (1-16:0, 2-16:1, 3-16:0, 4-18:1) [mitochondrial membrane] SLIME rxn (r_4108)
   cardiolipin (1-16:0, 2-16:1, 3-16:0, 4-18:1) => 1.37991 cardiolipin backbone + 0.512858 C16:0 chain + 0.254413 C16:1 chain + 0.282467 C18:1 chain  (cytoplasm)
   Note: pseudo-reaction part of the SLIMEr formalism (PR #112); units in mg/gDWh

146. cardiolipin (1-16:0, 2-16:1, 3-16:1, 4-18:1) [mitochondrial membrane] SLIME rxn (r_4109)
   cardiolipin (1-16:0, 2-16:1, 3-16:1, 4-18:1) => 1.37587 cardiolipin backbone + 0.256429 C16:0 chain + 0.508826 C16:1 chain + 0.282467 C18:1 chain  (cytoplasm)
   Note: pseudo-reaction part of the SLIMEr formalism (PR #112); units in mg/gDWh

147. cardiolipin (1-16:1, 2-16:1, 3-16:0, 4-16:1) [mitochondrial membrane] SLIME rxn (r_4110)
   cardiolipin (1-16:1, 2-16:1, 3-16:0, 4-16:1) => 1.34984 cardiolipin backbone + 0.256429 C16:0 chain + 0.763239 C16:1 chain  (cytoplasm)
   Note: pseudo-reaction part of the SLIMEr formalism (PR #112); units in mg/gDWh

148. cardiolipin (1-16:1, 2-16:1, 3-16:1, 4-16:1) [mitochondrial membrane] SLIME rxn (r_4111)
   cardiolipin (1-16:1, 2-16:1, 3-16:1, 4-16:1) => 1.3458 cardiolipin backbone + 1.01765 C16:1 chain  (cytoplasm)
   Note: pseudo-reaction part of the SLIMEr formalism (PR #112); units in mg/gDWh

149. cardiolipin (1-16:1, 2-16:1, 3-18:0, 4-16:1) [mitochondrial membrane] SLIME rxn (r_4112)
   cardiolipin (1-16:1, 2-16:1, 3-18:0, 4-16:1) => 1.37789 cardiolipin backbone + 0.763239 C16:1 chain + 0.284483 C18:0 chain  (cytoplasm)
   Note: pseudo-reaction part of the SLIMEr formalism (PR #112); units in mg/gDWh

150. cardiolipin (1-16:1, 2-16:1, 3-18:1, 4-16:1) [mitochondrial membrane] SLIME rxn (r_4113)
   cardiolipin (1-16:1, 2-16:1, 3-18:1, 4-16:1) => 1.37386 cardiolipin backbone + 0.763239 C16:1 chain + 0.282467 C18:1 chain  (cytoplasm)
   Note: pseudo-reaction part of the SLIMEr formalism (PR #112); units in mg/gDWh

151. cardiolipin (1-16:1, 2-16:1, 3-16:0, 4-18:1) [mitochondrial membrane] SLIME rxn (r_4114)
   cardiolipin (1-16:1, 2-16:1, 3-16:0, 4-18:1) => 1.37789 cardiolipin backbone + 0.256429 C16:0 chain + 0.508826 C16:1 chain + 0.282467 C18:1 chain  (cytoplasm)
   Note: pseudo-reaction part of the SLIMEr formalism (PR #112); units in mg/gDWh

152. cardiolipin (1-16:1, 2-16:1, 3-16:1, 4-18:1) [mitochondrial membrane] SLIME rxn (r_4115)
   cardiolipin (1-16:1, 2-16:1, 3-16:1, 4-18:1) => 1.37386 cardiolipin backbone + 0.763239 C16:1 chain + 0.282467 C18:1 chain  (cytoplasm)
   Note: pseudo-reaction part of the SLIMEr formalism (PR #112); units in mg/gDWh

153. cardiolipin (1-18:0, 2-16:1, 3-16:0, 4-16:1) [mitochondrial membrane] SLIME rxn (r_4116)
   cardiolipin (1-18:0, 2-16:1, 3-16:0, 4-16:1) => 1.37991 cardiolipin backbone + 0.256429 C16:0 chain + 0.508826 C16:1 chain + 0.284483 C18:0 chain  (cytoplasm)
   Note: pseudo-reaction part of the SLIMEr formalism (PR #112); units in mg/gDWh

154. cardiolipin (1-18:0, 2-16:1, 3-16:1, 4-16:1) [mitochondrial membrane] SLIME rxn (r_4117)
   cardiolipin (1-18:0, 2-16:1, 3-16:1, 4-16:1) => 1.37587 cardiolipin backbone + 0.763239 C16:1 chain + 0.284483 C18:0 chain  (cytoplasm)
   Note: pseudo-reaction part of the SLIMEr formalism (PR #112); units in mg/gDWh

155. cardiolipin (1-18:0, 2-16:1, 3-18:0, 4-16:1) [mitochondrial membrane] SLIME rxn (r_4118)
   cardiolipin (1-18:0, 2-16:1, 3-18:0, 4-16:1) => 1.40796 cardiolipin backbone + 0.508826 C16:1 chain + 0.568965 C18:0 chain  (cytoplasm)
   Note: pseudo-reaction part of the SLIMEr formalism (PR #112); units in mg/gDWh

156. cardiolipin (1-18:0, 2-16:1, 3-18:1, 4-16:1) [mitochondrial membrane] SLIME rxn (r_4119)
   cardiolipin (1-18:0, 2-16:1, 3-18:1, 4-16:1) => 1.40393 cardiolipin backbone + 0.508826 C16:1 chain + 0.284483 C18:0 chain + 0.282467 C18:1 chain  (cytoplasm)
   Note: pseudo-reaction part of the SLIMEr formalism (PR #112); units in mg/gDWh

157. cardiolipin (1-18:0, 2-16:1, 3-16:0, 4-18:1) [mitochondrial membrane] SLIME rxn (r_4120)
   cardiolipin (1-18:0, 2-16:1, 3-16:0, 4-18:1) => 1.40796 cardiolipin backbone + 0.256429 C16:0 chain + 0.254413 C16:1 chain + 0.284483 C18:0 chain + 0.282467 C18:1 chain  (cytoplasm)
   Note: pseudo-reaction part of the SLIMEr formalism (PR #112); units in mg/gDWh

158. cardiolipin (1-18:0, 2-16:1, 3-16:1, 4-18:1) [mitochondrial membrane] SLIME rxn (r_4121)
   cardiolipin (1-18:0, 2-16:1, 3-16:1, 4-18:1) => 1.40393 cardiolipin backbone + 0.508826 C16:1 chain + 0.284483 C18:0 chain + 0.282467 C18:1 chain  (cytoplasm)
   Note: pseudo-reaction part of the SLIMEr formalism (PR #112); units in mg/gDWh

159. cardiolipin (1-18:1, 2-16:1, 3-16:0, 4-16:1) [mitochondrial membrane] SLIME rxn (r_4122)
   cardiolipin (1-18:1, 2-16:1, 3-16:0, 4-16:1) => 1.37789 cardiolipin backbone + 0.256429 C16:0 chain + 0.508826 C16:1 chain + 0.282467 C18:1 chain  (cytoplasm)
   Note: pseudo-reaction part of the SLIMEr formalism (PR #112); units in mg/gDWh

160. cardiolipin (1-18:1, 2-16:1, 3-16:1, 4-16:1) [mitochondrial membrane] SLIME rxn (r_4123)
   cardiolipin (1-18:1, 2-16:1, 3-16:1, 4-16:1) => 1.37386 cardiolipin backbone + 0.763239 C16:1 chain + 0.282467 C18:1 chain  (cytoplasm)
   Note: pseudo-reaction part of the SLIMEr formalism (PR #112); units in mg/gDWh

161. cardiolipin (1-18:1, 2-16:1, 3-18:0, 4-16:1) [mitochondrial membrane] SLIME rxn (r_4124)
   cardiolipin (1-18:1, 2-16:1, 3-18:0, 4-16:1) => 1.40594 cardiolipin backbone + 0.508826 C16:1 chain + 0.284483 C18:0 chain + 0.282467 C18:1 chain  (cytoplasm)
   Note: pseudo-reaction part of the SLIMEr formalism (PR #112); units in mg/gDWh

162. cardiolipin (1-18:1, 2-16:1, 3-18:1, 4-16:1) [mitochondrial membrane] SLIME rxn (r_4125)
   cardiolipin (1-18:1, 2-16:1, 3-18:1, 4-16:1) => 1.40191 cardiolipin backbone + 0.508826 C16:1 chain + 0.564934 C18:1 chain  (cytoplasm)
   Note: pseudo-reaction part of the SLIMEr formalism (PR #112); units in mg/gDWh

163. cardiolipin (1-18:1, 2-16:1, 3-16:0, 4-18:1) [mitochondrial membrane] SLIME rxn (r_4126)
   cardiolipin (1-18:1, 2-16:1, 3-16:0, 4-18:1) => 1.40594 cardiolipin backbone + 0.256429 C16:0 chain + 0.254413 C16:1 chain + 0.564934 C18:1 chain  (cytoplasm)
   Note: pseudo-reaction part of the SLIMEr formalism (PR #112); units in mg/gDWh

164. cardiolipin (1-18:1, 2-16:1, 3-16:1, 4-18:1) [mitochondrial membrane] SLIME rxn (r_4127)
   cardiolipin (1-18:1, 2-16:1, 3-16:1, 4-18:1) => 1.40191 cardiolipin backbone + 0.508826 C16:1 chain + 0.564934 C18:1 chain  (cytoplasm)
   Note: pseudo-reaction part of the SLIMEr formalism (PR #112); units in mg/gDWh

165. cardiolipin (1-16:0, 2-18:1, 3-16:0, 4-16:1) [mitochondrial membrane] SLIME rxn (r_4128)
   cardiolipin (1-16:0, 2-18:1, 3-16:0, 4-16:1) => 1.37991 cardiolipin backbone + 0.512858 C16:0 chain + 0.254413 C16:1 chain + 0.282467 C18:1 chain  (cytoplasm)
   Note: pseudo-reaction part of the SLIMEr formalism (PR #112); units in mg/gDWh

166. cardiolipin (1-16:0, 2-18:1, 3-16:1, 4-16:1) [mitochondrial membrane] SLIME rxn (r_4129)
   cardiolipin (1-16:0, 2-18:1, 3-16:1, 4-16:1) => 1.37587 cardiolipin backbone + 0.256429 C16:0 chain + 0.508826 C16:1 chain + 0.282467 C18:1 chain  (cytoplasm)
   Note: pseudo-reaction part of the SLIMEr formalism (PR #112); units in mg/gDWh

167. cardiolipin (1-16:0, 2-18:1, 3-18:0, 4-16:1) [mitochondrial membrane] SLIME rxn (r_4130)
   cardiolipin (1-16:0, 2-18:1, 3-18:0, 4-16:1) => 1.40796 cardiolipin backbone + 0.256429 C16:0 chain + 0.254413 C16:1 chain + 0.284483 C18:0 chain + 0.282467 C18:1 chain  (cytoplasm)
   Note: pseudo-reaction part of the SLIMEr formalism (PR #112); units in mg/gDWh

168. cardiolipin (1-16:0, 2-18:1, 3-18:1, 4-16:1) [mitochondrial membrane] SLIME rxn (r_4131)
   cardiolipin (1-16:0, 2-18:1, 3-18:1, 4-16:1) => 1.40393 cardiolipin backbone + 0.256429 C16:0 chain + 0.254413 C16:1 chain + 0.564934 C18:1 chain  (cytoplasm)
   Note: pseudo-reaction part of the SLIMEr formalism (PR #112); units in mg/gDWh

169. cardiolipin (1-16:0, 2-18:1, 3-16:0, 4-18:1) [mitochondrial membrane] SLIME rxn (r_4132)
   cardiolipin (1-16:0, 2-18:1, 3-16:0, 4-18:1) => 1.40796 cardiolipin backbone + 0.512858 C16:0 chain + 0.564934 C18:1 chain  (cytoplasm)
   Note: pseudo-reaction part of the SLIMEr formalism (PR #112); units in mg/gDWh

170. cardiolipin (1-16:0, 2-18:1, 3-16:1, 4-18:1) [mitochondrial membrane] SLIME rxn (r_4133)
   cardiolipin (1-16:0, 2-18:1, 3-16:1, 4-18:1) => 1.40393 cardiolipin backbone + 0.256429 C16:0 chain + 0.254413 C16:1 chain + 0.564934 C18:1 chain  (cytoplasm)
   Note: pseudo-reaction part of the SLIMEr formalism (PR #112); units in mg/gDWh

171. cardiolipin (1-16:1, 2-18:1, 3-16:0, 4-16:1) [mitochondrial membrane] SLIME rxn (r_4134)
   cardiolipin (1-16:1, 2-18:1, 3-16:0, 4-16:1) => 1.37789 cardiolipin backbone + 0.256429 C16:0 chain + 0.508826 C16:1 chain + 0.282467 C18:1 chain  (cytoplasm)
   Note: pseudo-reaction part of the SLIMEr formalism (PR #112); units in mg/gDWh

172. cardiolipin (1-16:1, 2-18:1, 3-16:1, 4-16:1) [mitochondrial membrane] SLIME rxn (r_4135)
   cardiolipin (1-16:1, 2-18:1, 3-16:1, 4-16:1) => 1.37386 cardiolipin backbone + 0.763239 C16:1 chain + 0.282467 C18:1 chain  (cytoplasm)
   Note: pseudo-reaction part of the SLIMEr formalism (PR #112); units in mg/gDWh

173. cardiolipin (1-16:1, 2-18:1, 3-18:0, 4-16:1) [mitochondrial membrane] SLIME rxn (r_4136)
   cardiolipin (1-16:1, 2-18:1, 3-18:0, 4-16:1) => 1.40594 cardiolipin backbone + 0.508826 C16:1 chain + 0.284483 C18:0 chain + 0.282467 C18:1 chain  (cytoplasm)
   Note: pseudo-reaction part of the SLIMEr formalism (PR #112); units in mg/gDWh

174. cardiolipin (1-16:1, 2-18:1, 3-18:1, 4-16:1) [mitochondrial membrane] SLIME rxn (r_4137)
   cardiolipin (1-16:1, 2-18:1, 3-18:1, 4-16:1) => 1.40191 cardiolipin backbone + 0.508826 C16:1 chain + 0.564934 C18:1 chain  (cytoplasm)
   Note: pseudo-reaction part of the SLIMEr formalism (PR #112); units in mg/gDWh

175. cardiolipin (1-16:1, 2-18:1, 3-16:0, 4-18:1) [mitochondrial membrane] SLIME rxn (r_4138)
   cardiolipin (1-16:1, 2-18:1, 3-16:0, 4-18:1) => 1.40594 cardiolipin backbone + 0.256429 C16:0 chain + 0.254413 C16:1 chain + 0.564934 C18:1 chain  (cytoplasm)
   Note: pseudo-reaction part of the SLIMEr formalism (PR #112); units in mg/gDWh

176. cardiolipin (1-16:1, 2-18:1, 3-16:1, 4-18:1) [mitochondrial membrane] SLIME rxn (r_4139)
   cardiolipin (1-16:1, 2-18:1, 3-16:1, 4-18:1) => 1.40191 cardiolipin backbone + 0.508826 C16:1 chain + 0.564934 C18:1 chain  (cytoplasm)
   Note: pseudo-reaction part of the SLIMEr formalism (PR #112); units in mg/gDWh

177. cardiolipin (1-18:1, 2-18:1, 3-16:0, 4-16:1) [mitochondrial membrane] SLIME rxn (r_4140)
   cardiolipin (1-18:1, 2-18:1, 3-16:0, 4-16:1) => 1.40594 cardiolipin backbone + 0.256429 C16:0 chain + 0.254413 C16:1 chain + 0.564934 C18:1 chain  (cytoplasm)
   Note: pseudo-reaction part of the SLIMEr formalism (PR #112); units in mg/gDWh

178. cardiolipin (1-18:1, 2-18:1, 3-16:1, 4-16:1) [mitochondrial membrane] SLIME rxn (r_4141)
   cardiolipin (1-18:1, 2-18:1, 3-16:1, 4-16:1) => 1.40191 cardiolipin backbone + 0.508826 C16:1 chain + 0.564934 C18:1 chain  (cytoplasm)
   Note: pseudo-reaction part of the SLIMEr formalism (PR #112); units in mg/gDWh

179. cardiolipin (1-18:1, 2-18:1, 3-18:0, 4-16:1) [mitochondrial membrane] SLIME rxn (r_4142)
   cardiolipin (1-18:1, 2-18:1, 3-18:0, 4-16:1) => 1.434 cardiolipin backbone + 0.254413 C16:1 chain + 0.284483 C18:0 chain + 0.564934 C18:1 chain  (cytoplasm)
   Note: pseudo-reaction part of the SLIMEr formalism (PR #112); units in mg/gDWh

180. cardiolipin (1-18:1, 2-18:1, 3-18:1, 4-16:1) [mitochondrial membrane] SLIME rxn (r_4143)
   cardiolipin (1-18:1, 2-18:1, 3-18:1, 4-16:1) => 1.42997 cardiolipin backbone + 0.254413 C16:1 chain + 0.8474 C18:1 chain  (cytoplasm)
   Note: pseudo-reaction part of the SLIMEr formalism (PR #112); units in mg/gDWh

181. cardiolipin (1-18:1, 2-18:1, 3-16:0, 4-18:1) [mitochondrial membrane] SLIME rxn (r_4144)
   cardiolipin (1-18:1, 2-18:1, 3-16:0, 4-18:1) => 1.434 cardiolipin backbone + 0.256429 C16:0 chain + 0.8474 C18:1 chain  (cytoplasm)
   Note: pseudo-reaction part of the SLIMEr formalism (PR #112); units in mg/gDWh

182. cardiolipin (1-18:1, 2-18:1, 3-16:1, 4-18:1) [mitochondrial membrane] SLIME rxn (r_4145)
   cardiolipin (1-18:1, 2-18:1, 3-16:1, 4-18:1) => 1.42997 cardiolipin backbone + 0.254413 C16:1 chain + 0.8474 C18:1 chain  (cytoplasm)
   Note: pseudo-reaction part of the SLIMEr formalism (PR #112); units in mg/gDWh

183. cardiolipin (1-16:0, 2-16:1, 3-18:1, 4-18:1) [mitochondrial membrane] SLIME rxn (r_4146)
   cardiolipin (1-16:0, 2-16:1, 3-18:1, 4-18:1) => 1.40393 cardiolipin backbone + 0.256429 C16:0 chain + 0.254413 C16:1 chain + 0.564934 C18:1 chain  (cytoplasm)
   Note: pseudo-reaction part of the SLIMEr formalism (PR #112); units in mg/gDWh

184. cardiolipin (1-16:1, 2-16:1, 3-18:1, 4-18:1) [mitochondrial membrane] SLIME rxn (r_4147)
   cardiolipin (1-16:1, 2-16:1, 3-18:1, 4-18:1) => 1.40191 cardiolipin backbone + 0.508826 C16:1 chain + 0.564934 C18:1 chain  (cytoplasm)
   Note: pseudo-reaction part of the SLIMEr formalism (PR #112); units in mg/gDWh

185. cardiolipin (1-18:0, 2-16:1, 3-18:1, 4-18:1) [mitochondrial membrane] SLIME rxn (r_4148)
   cardiolipin (1-18:0, 2-16:1, 3-18:1, 4-18:1) => 1.43198 cardiolipin backbone + 0.254413 C16:1 chain + 0.284483 C18:0 chain + 0.564934 C18:1 chain  (cytoplasm)
   Note: pseudo-reaction part of the SLIMEr formalism (PR #112); units in mg/gDWh

186. cardiolipin (1-18:1, 2-16:1, 3-18:1, 4-18:1) [mitochondrial membrane] SLIME rxn (r_4149)
   cardiolipin (1-18:1, 2-16:1, 3-18:1, 4-18:1) => 1.42997 cardiolipin backbone + 0.254413 C16:1 chain + 0.8474 C18:1 chain  (cytoplasm)
   Note: pseudo-reaction part of the SLIMEr formalism (PR #112); units in mg/gDWh

187. cardiolipin (1-16:0, 2-18:1, 3-18:1, 4-18:1) [mitochondrial membrane] SLIME rxn (r_4150)
   cardiolipin (1-16:0, 2-18:1, 3-18:1, 4-18:1) => 1.43198 cardiolipin backbone + 0.256429 C16:0 chain + 0.8474 C18:1 chain  (cytoplasm)
   Note: pseudo-reaction part of the SLIMEr formalism (PR #112); units in mg/gDWh

188. cardiolipin (1-16:1, 2-18:1, 3-18:1, 4-18:1) [mitochondrial membrane] SLIME rxn (r_4151)
   cardiolipin (1-16:1, 2-18:1, 3-18:1, 4-18:1) => 1.42997 cardiolipin backbone + 0.254413 C16:1 chain + 0.8474 C18:1 chain  (cytoplasm)
   Note: pseudo-reaction part of the SLIMEr formalism (PR #112); units in mg/gDWh